GCA_000828055.2 (dienerlab/2026_strain_course): staphyloferrin A biosynthesis
Organism: an organism or community that the file does not name
5 reactions and 5 genes.

reaction | equation | compartment | EC | gene rule | PMID
rxn00417_c0: glutamine racemase | L-Glutamine <=> D-Glutamine | cytosol | 5.1.1.10, 5.1.1.1 | CP010523_2_1877 or CP010523_2_2741 or CP010523_2_4800 or CP010523_2_700 or CP010523_2_857 | -
rxn00425_c0: serine racemase | L-Serine <=> D-Serine | cytosol | 5.1.1.10, 5.1.1.1 | CP010523_2_1877 or CP010523_2_2741 or CP010523_2_4800 or CP010523_2_700 or CP010523_2_857 | -
rxn00472_c0: ornithine racemase | Ornithine <=> D-Ornithine | cytosol | 5.1.1.10, 5.1.1.1 | CP010523_2_1877 or CP010523_2_2741 or CP010523_2_4800 or CP010523_2_700 or CP010523_2_857 | -
rxn00652_c0: 2-Amino-3-mercaptopropionic acid racemase | L-Cysteine <=> D-Cysteine | cytosol | 5.1.1.10, 5.1.1.1 | CP010523_2_1877 or CP010523_2_2741 or CP010523_2_4800 or CP010523_2_700 or CP010523_2_857 | -
rxn05955_c0: amino-acid racemase | L-Amino acid <=> D-Amino acid | cytosol | 5.1.1.10, 5.1.1.1 | CP010523_2_1877 or CP010523_2_2741 or CP010523_2_4800 or CP010523_2_700 or CP010523_2_857 | -

Genes: CP010523_2_1877, CP010523_2_2741, CP010523_2_4800, CP010523_2_700, CP010523_2_857